Pathway: Metabolic pathways - Geoglobus ahangari (part 2 of 4)
KEGG pathway gah01100
Organism: Geoglobus ahangari (Prokaryotes > Archaea > Methanobacteriota > Geoglobus)
Projected from a reference pathway through KEGG orthologs, so not all of it need apply to this organism.

Dicarboxylate-hydroxybutyrate cycle (module M00374, partly present)
(2) Pyruvate <=> Phosphoenolpyruvate. ATP + Pyruvate + H2O <=> AMP + Phosphoenolpyruvate + Orthophosphate (R00199, EC 2.7.9.2). Catalysed by pyruvate, water dikinase: GAH_00081.
(3) Phosphoenolpyruvate <=> Oxaloacetate. Orthophosphate + Oxaloacetate <=> H2O + Phosphoenolpyruvate + CO2 (R00345, EC 4.1.1.31). Catalysed by phosphoenolpyruvate carboxylase: GAH_01652.
(4) Oxaloacetate <=> (S)-Malate. Reaction R00342 (GAH_00039), as in step 7 of module M00011.
(5) (S)-Malate <=> Fumarate. Reaction R01082 (GAH_00526, GAH_00527), as in step 6 of module M00011.
(6) Fumarate <=> Succinate. Reaction R02164 (GAH_00782, GAH_00781, GAH_00780, GAH_00779), as in step 5 of module M00011.
(7) Succinate <=> Succinyl-CoA. Reaction R00405 (GAH_00783, GAH_00784), as in step 4 of module M00011.
(8) Succinyl-CoA <=> Succinate semialdehyde. Reaction R09280. No gene is listed for this step.
(9) Succinate semialdehyde <=> 4-Hydroxybutanoic acid. Reaction R09281. No gene is listed for this step.
(10) 4-Hydroxybutanoic acid <=> 4-Hydroxybutyryl-CoA. Reaction R09279. No gene is listed for this step.
(11) 4-Hydroxybutyryl-CoA <=> Crotonoyl-CoA. 4-Hydroxybutyryl-CoA <=> Crotonoyl-CoA + H2O (R10782, EC 4.2.1.120). Catalysed by 4-hydroxybutyryl-CoA dehydratase / vinylacetyl-CoA-Delta-isomerase: GAH_01688.
(12) Crotonoyl-CoA <=> (S)-3-Hydroxybutanoyl-CoA. (S)-3-Hydroxybutanoyl-CoA <=> Crotonoyl-CoA + H2O (R03026, EC 4.2.1.150, 4.2.1.17). Catalysed by short-chain-enoyl-CoA hydratase: GAH_01332; enoyl-CoA hydratase / 3-hydroxyacyl-CoA dehydrogenase: GAH_00487, GAH_01602.
(13) (S)-3-Hydroxybutanoyl-CoA <=> Acetoacetyl-CoA. (S)-3-Hydroxybutanoyl-CoA + NAD+ <=> Acetoacetyl-CoA + NADH + H+ (R01975, EC 1.1.1.35). Catalysed by enoyl-CoA hydratase / 3-hydroxyacyl-CoA dehydrogenase: GAH_00487, GAH_01602.
(14) Acetoacetyl-CoA <=> Acetyl-CoA. Reaction R00238 (GAH_00292, GAH_00485, GAH_00625, GAH_00626, GAH_01327, GAH_01328, GAH_01886, GAH_02049), as in step 1 of module M00849.

Methanogenesis, CO2 => methane (module M00567, partly present)
(1) CO2 <=> Formylmethanofuran. Formylmethanofuran + 2 Oxidized ferredoxin + H2O <=> Methanofuran + 2 Reduced ferredoxin + CO2 + 2 H+ (R03015, EC 1.2.7.12). Catalysed by formylmethanofuran dehydrogenase subunit A: GAH_01158; formylmethanofuran dehydrogenase subunit B: GAH_01137, GAH_01159; formylmethanofuran dehydrogenase subunit C: GAH_01157; formylmethanofuran dehydrogenase subunit D: GAH_01138, GAH_01160; 4Fe-4S ferredoxin: GAH_00538, GAH_01180; 4Fe-4S ferredoxin: GAH_01136.
(2) Formylmethanofuran <=> 5-Formyl-5,6,7,8-tetrahydromethanopterin. Formylmethanofuran + 5,6,7,8-Tetrahydromethanopterin <=> Methanofuran + 5-Formyl-5,6,7,8-tetrahydromethanopterin (R03390, EC 2.3.1.101). Catalysed by formylmethanofuran--tetrahydromethanopterin N-formyltransferase: GAH_00633, GAH_01298.
(3) 5-Formyl-5,6,7,8-tetrahydromethanopterin <=> 5,10-Methenyltetrahydromethanopterin. 5,10-Methenyltetrahydromethanopterin + H2O <=> 5-Formyl-5,6,7,8-tetrahydromethanopterin + H+ (R03464, EC 3.5.4.27). Catalysed by methenyltetrahydromethanopterin cyclohydrolase: GAH_01155.
(4) 5,10-Methenyltetrahydromethanopterin <=> 5,10-Methylenetetrahydromethanopterin. 5,10-Methylenetetrahydromethanopterin + Coenzyme F420 + H+ <=> 5,10-Methenyltetrahydromethanopterin + Reduced coenzyme F420 (R04456, EC 1.5.98.1). Catalysed by methylenetetrahydromethanopterin dehydrogenase: GAH_01690.
(5) 5,10-Methylenetetrahydromethanopterin <=> 5-Methyl-5,6,7,8-tetrahydromethanopterin. 5,10-Methylenetetrahydromethanopterin + Reduced coenzyme F420 <=> 5-Methyl-5,6,7,8-tetrahydromethanopterin + Coenzyme F420 (R04464, EC 1.5.98.2). Catalysed by 5,10-methylenetetrahydromethanopterin reductase: GAH_01105.
(6) 5-Methyl-5,6,7,8-tetrahydromethanopterin + Coenzyme M => 2-(Methylthio)ethanesulfonate. 5-Methyl-5,6,7,8-tetrahydromethanopterin + Coenzyme M + 2 Sodium cation(side 1) <=> 5,6,7,8-Tetrahydromethanopterin + 2-(Methylthio)ethanesulfonate + 2 Sodium cation(side 2) (R04347, EC 7.2.1.4). Catalysed by tetrahydromethanopterin S-methyltransferase subunit H: GAH_01245.
(7) 2-(Methylthio)ethanesulfonate + Coenzyme B <=> Methane + Coenzyme M 7-mercaptoheptanoylthreonine-phosphate heterodisulfide. Reaction R04541. No gene is listed for this step.
(8) Coenzyme M 7-mercaptoheptanoylthreonine-phosphate heterodisulfide <=> Coenzyme B + Coenzyme M. Coenzyme B + Coenzyme M + 2 Oxidized ferredoxin <=> Coenzyme M 7-mercaptoheptanoylthreonine-phosphate heterodisulfide + 2 Reduced ferredoxin + 2 H+ (R11931, EC 1.8.7.3). Catalysed by heterodisulfide reductase subunit A2: GAH_00537, GAH_02033; heterodisulfide reductase subunit B2: GAH_01705, GAH_02035; heterodisulfide reductase subunit C2: GAH_01704. Alternatively: Coenzyme M 7-mercaptoheptanoylthreonine-phosphate heterodisulfide + Dihydromethanophenazine <=> Coenzyme B + Coenzyme M + Methanophenazine (R04540, EC 1.8.98.1). Catalysed by heterodisulfide reductase subunit D: GAH_00753. Alternatively: Coenzyme B + Coenzyme M + 2 Coenzyme F420 + 2 Reduced ferredoxin + 2 H+ <=> Coenzyme M 7-mercaptoheptanoylthreonine-phosphate heterodisulfide + 2 Reduced coenzyme F420 + 2 Oxidized ferredoxin (R11928, EC 1.8.98.4). Catalysed by heterodisulfide reductase subunit A2: GAH_00537, GAH_02033; heterodisulfide reductase subunit B2: GAH_01705, GAH_02035; heterodisulfide reductase subunit C2: GAH_01704. Alternatively: Coenzyme B + Coenzyme M + 2 Reduced ferredoxin + 2 H+ <=> Coenzyme M 7-mercaptoheptanoylthreonine-phosphate heterodisulfide + 2 Oxidized ferredoxin + 2 Hydrogen (R11943, EC 1.8.98.5). Catalysed by heterodisulfide reductase subunit A2: GAH_00537, GAH_02033; heterodisulfide reductase subunit B2: GAH_01705, GAH_02035; heterodisulfide reductase subunit C2: GAH_01704; F420-non-reducing hydrogenase large subunit: GAH_02038; F420-non-reducing hydrogenase iron-sulfur subunit: GAH_02036; F420-non-reducing hydrogenase small subunit: GAH_02037. Alternatively: Coenzyme B + Coenzyme M + 2 Reduced ferredoxin + 2 CO2 + 2 H+ <=> Coenzyme M 7-mercaptoheptanoylthreonine-phosphate heterodisulfide + 2 Oxidized ferredoxin + 2 Formate (R11944, EC 1.8.98.6). Catalysed by heterodisulfide reductase subunit A2: GAH_00537, GAH_02033; heterodisulfide reductase subunit B2: GAH_01705, GAH_02035; heterodisulfide reductase subunit C2: GAH_01704; F420-non-reducing hydrogenase iron-sulfur subunit: GAH_02036.

Reductive citrate cycle (Arnon-Buchanan cycle) (module M00173, partly present)
(1) Acetyl-CoA <=> Pyruvate. Reaction R01196 (GAH_01439, GAH_02022, GAH_00572, GAH_01438, GAH_01440, GAH_02023, GAH_00570, GAH_01441, GAH_02024, GAH_02013, GAH_02012), as in step 1 of module M00374.
(2) Pyruvate <=> Phosphoenolpyruvate. Reaction R00199 (GAH_00081), as in step 2 of module M00374.
(3) Phosphoenolpyruvate <=> Oxaloacetate. Reaction R00345 (GAH_01652), as in step 3 of module M00374.
* Alternative to steps 2-3: Pyruvate <=> Oxaloacetate. ATP + Pyruvate + HCO3- <=> ADP + Orthophosphate + Oxaloacetate (R00344, EC 6.4.1.1). Catalysed by pyruvate carboxylase subunit A: GAH_01775; pyruvate carboxylase subunit B: GAH_00125.
(4) Oxaloacetate <=> (S)-Malate. Reaction R00342 (GAH_00039), as in step 7 of module M00011.
(5) (S)-Malate <=> Fumarate. Reaction R01082 (GAH_00526, GAH_00527), as in step 6 of module M00011.
(6) Fumarate <=> Succinate. Reaction R02164 (GAH_00782, GAH_00781, GAH_00780, GAH_00779), as in step 5 of module M00011.
(7) Succinate <=> Succinyl-CoA. Reaction R00405 (GAH_00783, GAH_00784), as in step 4 of module M00011.
(8) Succinyl-CoA <=> 2-Oxoglutarate. Reaction R01197 (GAH_02013, GAH_02012, GAH_00762), as in the alternative to steps 1-2 of module M00011.
(9) 2-Oxoglutarate <=> Isocitrate. Isocitrate + NADP+ <=> 2-Oxoglutarate + CO2 + NADPH + H+ (R00267, EC 1.1.1.42). Catalysed by isocitrate dehydrogenase: GAH_01703.
(10) Isocitrate <=> cis-Aconitate. Reaction R01900. No gene is listed for this step.
(11) cis-Aconitate <=> Citrate. Reaction R01325. No gene is listed for this step.
(12) Citrate <=> (3S)-Citryl-CoA. Reaction R01322. No gene is listed for this step.
(13) (3S)-Citryl-CoA <=> Oxaloacetate + Acetyl-CoA. Reaction R00354. No gene is listed for this step.

Reductive pentose phosphate cycle (Calvin cycle) (module M00165, partly present)
(1) CO2 + D-Ribulose 1,5-bisphosphate <=> 3-Phospho-D-glycerate. D-Ribulose 1,5-bisphosphate + CO2 + H2O <=> 2 3-Phospho-D-glycerate (R00024, EC 4.1.1.39). Catalysed by ribulose-bisphosphate carboxylase large chain: GAH_00737.
(2) 3-Phospho-D-glycerate <=> 3-Phospho-D-glyceroyl phosphate. ATP + 3-Phospho-D-glycerate <=> ADP + 3-Phospho-D-glyceroyl phosphate (R01512, EC 2.7.2.3). Catalysed by phosphoglycerate kinase: GAH_01571.
(3) 3-Phospho-D-glyceroyl phosphate <=> D-Glyceraldehyde 3-phosphate. D-Glyceraldehyde 3-phosphate + Orthophosphate + NAD+ <=> 3-Phospho-D-glyceroyl phosphate + NADH + H+ (R01061, EC 1.2.1.59). Catalysed by glyceraldehyde-3-phosphate dehydrogenase (NAD(P)+) (phosphorylating): GAH_01734. Alternatively: D-Glyceraldehyde 3-phosphate + Orthophosphate + NADP+ <=> 3-Phospho-D-glyceroyl phosphate + NADPH + H+ (R01063, EC 1.2.1.59). Catalysed by glyceraldehyde-3-phosphate dehydrogenase (NAD(P)+) (phosphorylating): GAH_01734.
(4) D-Glyceraldehyde 3-phosphate <=> Glycerone phosphate (R01015, EC 5.3.1.1). Catalysed by triosephosphate isomerase (TIM): GAH_00576.
(5) D-Glyceraldehyde 3-phosphate + Glycerone phosphate <=> D-Fructose 1,6-bisphosphate. D-Fructose 1,6-bisphosphate <=> Glycerone phosphate + D-Glyceraldehyde 3-phosphate (R01068, EC 4.1.2.13). Catalysed by fructose 1,6-bisphosphate aldolase/phosphatase: GAH_00357; fructose-bisphosphate aldolase, class I: GAH_01751; fructose-bisphosphate aldolase / 2-amino-3,7-dideoxy-D-threo-hept-6-ulosonate synthase: GAH_01502.
(6) D-Fructose 1,6-bisphosphate <=> D-Fructose 6-phosphate. D-Fructose 1,6-bisphosphate + H2O <=> D-Fructose 6-phosphate + Orthophosphate (R00762, EC 3.1.3.11). Catalysed by fructose 1,6-bisphosphate aldolase/phosphatase: GAH_00357.
(7) D-Fructose 6-phosphate + D-Glyceraldehyde 3-phosphate <=> D-Erythrose 4-phosphate + D-Xylulose 5-phosphate. Reaction R01067. No gene is listed for this step.
(8) D-Erythrose 4-phosphate + Glycerone phosphate <=> Sedoheptulose 1,7-bisphosphate. Sedoheptulose 1,7-bisphosphate <=> Glycerone phosphate + D-Erythrose 4-phosphate (R01829, EC 4.1.2.13). Catalysed by fructose-bisphosphate aldolase, class I: GAH_01751.
(9) From the product of step 7: D-Erythrose 4-phosphate + D-Fructose 6-phosphate <=> Sedoheptulose 7-phosphate + D-Glyceraldehyde 3-phosphate. Reaction R08575. No gene is listed for this step.
(10) From the product of step 8: Sedoheptulose 1,7-bisphosphate <=> Sedoheptulose 7-phosphate. Reaction R01845. No gene is listed for this step.
(11) Sedoheptulose 7-phosphate + D-Glyceraldehyde 3-phosphate <=> D-Ribose 5-phosphate + D-Xylulose 5-phosphate. Reaction R01641. No gene is listed for this step.
(12) D-Ribose 5-phosphate <=> D-Ribulose 5-phosphate. Reaction R01056 (GAH_00131), as in step 3 of module M00580.
(13) From the product of step 11: D-Xylulose 5-phosphate <=> D-Ribulose 5-phosphate. Reaction R01529. No gene is listed for this step.
(14) D-Ribulose 5-phosphate <=> D-Ribulose 1,5-bisphosphate. ATP + D-Ribulose 5-phosphate <=> ADP + D-Ribulose 1,5-bisphosphate (R01523, EC 2.7.1.19). Catalysed by phosphoribulokinase: GAH_01796.

Citrate cycle (TCA cycle, Krebs cycle) (module M00009, partly present)
(1) Acetyl-CoA + Oxaloacetate <=> Citrate. Citrate + CoA <=> Acetyl-CoA + H2O + Oxaloacetate (R00351, EC 2.3.3.5). Catalysed by 2-methylcitrate synthase: GAH_00258.
(2) Citrate <=> Isocitrate. Reaction R01325 then R01900 or R01324. No gene is listed for this step.
(3) Isocitrate <=> 2-Oxoglutarate. Isocitrate + NADP+ <=> Oxalosuccinate + NADPH + H+ (R01899, EC 1.1.1.42). Catalysed by isocitrate dehydrogenase: GAH_01703. Then: Oxalosuccinate <=> 2-Oxoglutarate + CO2 (R00268, EC 1.1.1.42). Catalysed by isocitrate dehydrogenase: GAH_01703. Alternatively: Reaction R00267 (GAH_01703), as in step 9 of module M00173.
(4) 2-Oxoglutarate + Enzyme N6-(lipoyl)lysine => [Dihydrolipoyllysine-residue succinyltransferase] S-succinyldihydrolipoyllysine. Reaction R00621 then R03316 or R01700. No gene is listed for this step.
(5) [Dihydrolipoyllysine-residue succinyltransferase] S-succinyldihydrolipoyllysine => Succinyl-CoA + Enzyme N6-(dihydrolipoyl)lysine. Reaction R02570. No gene is listed for this step.
(6) Enzyme N6-(dihydrolipoyl)lysine <=> Enzyme N6-(lipoyl)lysine. Reaction R07618. No gene is listed for this step.
* Alternative to steps 4-5: 2-Oxoglutarate <=> Succinyl-CoA. Reaction R01197 (GAH_02013, GAH_02012, GAH_00762), as in the alternative to steps 1-2 of module M00011.
(7) Succinyl-CoA <=> Succinate. Reaction R00405 (GAH_00783, GAH_00784), as in step 4 of module M00011.
(8) Succinate <=> Fumarate. Reaction R02164 (GAH_00782, GAH_00781, GAH_00780, GAH_00779), as in step 5 of module M00011.
(9) Fumarate <=> (S)-Malate. Reaction R01082 (GAH_00526, GAH_00527), as in step 6 of module M00011.
(10) (S)-Malate <=> Oxaloacetate. Reaction R00342 (GAH_00039), as in step 7 of module M00011.

Lysine biosynthesis, succinyl-DAP pathway, aspartate => lysine (module M00016, partly present)
(1) L-Aspartate <=> 4-Phospho-L-aspartate. Reaction R00480 (GAH_01868), as in step 1 of module M00527.
(2) 4-Phospho-L-aspartate <=> L-Aspartate 4-semialdehyde. Reaction R02291 (GAH_01573), as in step 2 of module M00527.
(3) L-Aspartate 4-semialdehyde <=> (2S,4S)-4-Hydroxy-2,3,4,5-tetrahydrodipicolinate. Reaction R10147 (GAH_00522), as in step 3 of module M00527.
(4) (2S,4S)-4-Hydroxy-2,3,4,5-tetrahydrodipicolinate <=> 2,3,4,5-Tetrahydrodipicolinate. Reaction R04198 (GAH_00525), as in step 4 of module M00527. Alternatively: Reaction R04199 (GAH_00525), as in step 4 of module M00527.
(5) 2,3,4,5-Tetrahydrodipicolinate <=> N-Succinyl-2-L-amino-6-oxoheptanedioate. Reaction R04365. No gene is listed for this step.
(6) N-Succinyl-2-L-amino-6-oxoheptanedioate <=> N-Succinyl-LL-2,6-diaminoheptanedioate. N-Succinyl-LL-2,6-diaminoheptanedioate + 2-Oxoglutarate <=> N-Succinyl-2-L-amino-6-oxoheptanedioate + L-Glutamate (R04475, EC 2.6.1.17). Catalysed by acetylornithine/N-succinyldiaminopimelate aminotransferase: GAH_01819.
(7) N-Succinyl-LL-2,6-diaminoheptanedioate <=> LL-2,6-Diaminoheptanedioate. N-Succinyl-LL-2,6-diaminoheptanedioate + H2O <=> Succinate + LL-2,6-Diaminoheptanedioate (R02734, EC 3.5.1.18). Catalysed by succinyl-diaminopimelate desuccinylase: GAH_00031, GAH_00349.
(8) LL-2,6-Diaminoheptanedioate <=> meso-2,6-Diaminoheptanedioate. Reaction R02735 (GAH_01678), as in step 6 of module M00527.
(9) meso-2,6-Diaminoheptanedioate <=> L-Lysine. Reaction R00451 (GAH_00256), as in step 7 of module M00527.

Histidine biosynthesis, PRPP => histidine (module M00026, partly present)
(1) 5-Phospho-alpha-D-ribose 1-diphosphate <=> 1-(5-Phospho-D-ribosyl)-ATP. 1-(5-Phospho-D-ribosyl)-ATP + Diphosphate <=> ATP + 5-Phospho-alpha-D-ribose 1-diphosphate (R01071, EC 2.4.2.17). Catalysed by ATP phosphoribosyltransferase: GAH_01774.
(2) 1-(5-Phospho-D-ribosyl)-ATP <=> Phosphoribosyl-AMP. 1-(5-Phospho-D-ribosyl)-ATP + H2O <=> Phosphoribosyl-AMP + Diphosphate (R04035, EC 3.6.1.31). Catalysed by phosphoribosyl-ATP pyrophosphohydrolase: GAH_00013.
(3) Phosphoribosyl-AMP <=> 5-(5-Phospho-D-ribosylaminoformimino)-1-(5-phosphoribosyl)-imidazole-4-carboxamide. Phosphoribosyl-AMP + H2O <=> 5-(5-Phospho-D-ribosylaminoformimino)-1-(5-phosphoribosyl)-imidazole-4-carboxamide (R04037, EC 3.5.4.19). Catalysed by phosphoribosyl-AMP cyclohydrolase: GAH_00961.
(4) 5-(5-Phospho-D-ribosylaminoformimino)-1-(5-phosphoribosyl)-imidazole-4-carboxamide <=> N-(5'-Phospho-D-1'-ribulosylformimino)-5-amino-1-(5''-phospho-D-ribosyl)-4-imidazolecarboxamide (R04640, EC 5.3.1.16). Catalysed by phosphoribosylformimino-5-aminoimidazole carboxamide ribotide isomerase: GAH_00391, GAH_00744.
(5) N-(5'-Phospho-D-1'-ribulosylformimino)-5-amino-1-(5''-phospho-D-ribosyl)-4-imidazolecarboxamide <=> D-erythro-1-(Imidazol-4-yl)glycerol 3-phosphate. N-(5'-Phospho-D-1'-ribulosylformimino)-5-amino-1-(5''-phospho-D-ribosyl)-4-imidazolecarboxamide + L-Glutamine <=> D-erythro-1-(Imidazol-4-yl)glycerol 3-phosphate + 1-(5'-Phosphoribosyl)-5-amino-4-imidazolecarboxamide + L-Glutamate (R04558, EC 4.3.2.10). Catalysed by imidazole glycerol-phosphate synthase subunit HisF: GAH_00985; imidazole glycerol-phosphate synthase subunit HisH: GAH_01611.
(6) D-erythro-1-(Imidazol-4-yl)glycerol 3-phosphate <=> 3-(Imidazol-4-yl)-2-oxopropyl phosphate. D-erythro-1-(Imidazol-4-yl)glycerol 3-phosphate <=> 3-(Imidazol-4-yl)-2-oxopropyl phosphate + H2O (R03457, EC 4.2.1.19). Catalysed by imidazoleglycerol-phosphate dehydratase / histidinol-phosphatase: GAH_00392.
(7) 3-(Imidazol-4-yl)-2-oxopropyl phosphate <=> L-Histidinol phosphate. L-Histidinol phosphate + 2-Oxoglutarate <=> 3-(Imidazol-4-yl)-2-oxopropyl phosphate + L-Glutamate (R03243, EC 2.6.1.9). Catalysed by histidinol-phosphate aminotransferase: GAH_00465, GAH_01666.
(8) L-Histidinol phosphate <=> L-Histidinol. L-Histidinol phosphate + H2O <=> L-Histidinol + Orthophosphate (R03013, EC 3.1.3.15). Catalysed by imidazoleglycerol-phosphate dehydratase / histidinol-phosphatase: GAH_00392.
(9) L-Histidinol <=> L-Histidinal. Reaction R03012. No gene is listed for this step.
(10) L-Histidinal <=> L-Histidine. Reaction R01163. No gene is listed for this step.

De novo purine biosynthesis, PRPP + glutamine => IMP (module M00048, partly present)
(1) 5-Phospho-alpha-D-ribose 1-diphosphate + L-Glutamine <=> 5-Phosphoribosylamine. 5-Phosphoribosylamine + Diphosphate + L-Glutamate <=> L-Glutamine + 5-Phospho-alpha-D-ribose 1-diphosphate + H2O (R01072, EC 2.4.2.14). Catalysed by amidophosphoribosyltransferase: GAH_01250.
(2) 5-Phosphoribosylamine <=> 5'-Phosphoribosylglycinamide. ATP + 5-Phosphoribosylamine + Glycine <=> ADP + Orthophosphate + 5'-Phosphoribosylglycinamide (R04144, EC 6.3.4.13). Catalysed by phosphoribosylamine---glycine ligase: GAH_00733.
(3) 5'-Phosphoribosylglycinamide <=> 5'-Phosphoribosyl-N-formylglycinamide. Reaction R04325 or R06974. No gene is listed for this step.
(4) 5'-Phosphoribosyl-N-formylglycinamide <=> 2-(Formamido)-N1-(5'-phosphoribosyl)acetamidine. ATP + 5'-Phosphoribosyl-N-formylglycinamide + L-Glutamine + H2O <=> ADP + Orthophosphate + 2-(Formamido)-N1-(5'-phosphoribosyl)acetamidine + L-Glutamate (R04463, EC 6.3.5.3). Catalysed by phosphoribosylformylglycinamidine synthase subunit PurS: GAH_01209; phosphoribosylformylglycinamidine synthase subunit PurQ / glutaminase: GAH_01207; phosphoribosylformylglycinamidine synthase subunit PurL: GAH_01208.
(5) 2-(Formamido)-N1-(5'-phosphoribosyl)acetamidine <=> Aminoimidazole ribotide. ATP + 2-(Formamido)-N1-(5'-phosphoribosyl)acetamidine <=> ADP + Orthophosphate + Aminoimidazole ribotide (R04208, EC 6.3.3.1). Catalysed by phosphoribosylformylglycinamidine cyclo-ligase: GAH_00297.
(6) Aminoimidazole ribotide <=> 5-Carboxyamino-1-(5-phospho-D-ribosyl)imidazole. Reaction R07404. No gene is listed for this step.
(7) 5-Carboxyamino-1-(5-phospho-D-ribosyl)imidazole <=> 1-(5-Phospho-D-ribosyl)-5-amino-4-imidazolecarboxylate (R07405, EC 5.4.99.18). Catalysed by 5-(carboxyamino)imidazole ribonucleotide mutase: GAH_01777.
(8) 1-(5-Phospho-D-ribosyl)-5-amino-4-imidazolecarboxylate <=> 1-(5'-Phosphoribosyl)-5-amino-4-(N-succinocarboxamide)-imidazole. ATP + 1-(5-Phospho-D-ribosyl)-5-amino-4-imidazolecarboxylate + L-Aspartate <=> ADP + Orthophosphate + 1-(5'-Phosphoribosyl)-5-amino-4-(N-succinocarboxamide)-imidazole (R04591, EC 6.3.2.6). Catalysed by phosphoribosylaminoimidazole-succinocarboxamide synthase: GAH_01778.
(9) 1-(5'-Phosphoribosyl)-5-amino-4-(N-succinocarboxamide)-imidazole <=> 1-(5'-Phosphoribosyl)-5-amino-4-imidazolecarboxamide. 1-(5'-Phosphoribosyl)-5-amino-4-(N-succinocarboxamide)-imidazole <=> Fumarate + 1-(5'-Phosphoribosyl)-5-amino-4-imidazolecarboxamide (R04559, EC 4.3.2.2). Catalysed by adenylosuccinate lyase: GAH_01261.
(10) 1-(5'-Phosphoribosyl)-5-amino-4-imidazolecarboxamide <=> 1-(5'-Phosphoribosyl)-5-formamido-4-imidazolecarboxamide. Formate + ATP + 1-(5'-Phosphoribosyl)-5-amino-4-imidazolecarboxamide <=> ADP + Orthophosphate + 1-(5'-Phosphoribosyl)-5-formamido-4-imidazolecarboxamide (R06975, EC 6.3.4.23). Catalysed by 5-formaminoimidazole-4-carboxamide-1-(beta)-D-ribofuranosyl 5'-monophosphate synthetase: GAH_00649, GAH_00717.
(11) 1-(5'-Phosphoribosyl)-5-formamido-4-imidazolecarboxamide <=> IMP. Reaction R01127. No gene is listed for this step.

Deoxyribonucleotide biosynthesis, ADP/GDP/CDP/UDP => dATP/dGTP/dCTP/dUTP (module M00053, partly present)
(1) ADP <=> dADP. dADP + Thioredoxin disulfide + H2O <=> Thioredoxin + ADP (R02017, EC 1.17.4.1). Catalysed by ribonucleoside-diphosphate reductase alpha chain: GAH_00495.
(2) dADP <=> dATP. ATP + dADP <=> ADP + dATP (R01137, EC 2.7.4.6). Catalysed by nucleoside-diphosphate kinase: GAH_00103.
(3) New starting compound: GDP <=> dGDP. dGDP + Thioredoxin disulfide + H2O <=> GDP + Thioredoxin (R02019, EC 1.17.4.1). Catalysed by ribonucleoside-diphosphate reductase alpha chain: GAH_00495.
(4) dGDP <=> dGTP. ATP + dGDP <=> ADP + dGTP (R01857, EC 2.7.4.6). Catalysed by nucleoside-diphosphate kinase: GAH_00103.
(5) New starting compound: CDP <=> dCDP. dCDP + Thioredoxin disulfide + H2O <=> Thioredoxin + CDP (R02024, EC 1.17.4.1). Catalysed by ribonucleoside-diphosphate reductase alpha chain: GAH_00495.
(6) dCDP <=> dCTP. ATP + dCDP <=> ADP + dCTP (R02326, EC 2.7.4.6). Catalysed by nucleoside-diphosphate kinase: GAH_00103.
(7) New starting compound: UDP <=> dUDP. dUDP + Thioredoxin disulfide + H2O <=> Thioredoxin + UDP (R02018, EC 1.17.4.1). Catalysed by ribonucleoside-diphosphate reductase alpha chain: GAH_00495.
(8) dUDP <=> dUTP. ATP + dUDP <=> ADP + dUTP (R02331, EC 2.7.4.6). Catalysed by nucleoside-diphosphate kinase: GAH_00103.

Gluconeogenesis, oxaloacetate => fructose-6P (module M00003, partly present)
(1) Oxaloacetate <=> Phosphoenolpyruvate. Reaction R00431 or R00726 or R00341. No gene is listed for this step.
(2) Phosphoenolpyruvate <=> 2-Phospho-D-glycerate. 2-Phospho-D-glycerate <=> Phosphoenolpyruvate + H2O (R00658, EC 4.2.1.11). Catalysed by enolase 1/2/3: GAH_00972.
(3) 2-Phospho-D-glycerate <=> 3-Phospho-D-glycerate (R01518, EC 5.4.2.12). Catalysed by 2,3-bisphosphoglycerate-independent phosphoglycerate mutase: GAH_00739, GAH_01116.
(4) 3-Phospho-D-glycerate <=> 3-Phospho-D-glyceroyl phosphate. Reaction R01512 (GAH_01571), as in step 2 of module M00165.
(5) 3-Phospho-D-glyceroyl phosphate <=> D-Glyceraldehyde 3-phosphate. Reaction R01061 (GAH_01734), as in step 3 of module M00165. Alternatively: Reaction R01063 (GAH_01734), as in step 3 of module M00165.
(6) D-Glyceraldehyde 3-phosphate <=> Glycerone phosphate. Reaction R01015 (GAH_00576), as in step 4 of module M00165.
(7) Glycerone phosphate + D-Glyceraldehyde 3-phosphate <=> D-Fructose 1,6-bisphosphate. Reaction R01068 (GAH_00357, GAH_01751, GAH_01502), as in step 5 of module M00165.
(8) D-Fructose 1,6-bisphosphate <=> D-Fructose 6-phosphate. Reaction R00762 (GAH_00357), as in step 6 of module M00165.

Siroheme biosynthesis, glutamyl-tRNA => siroheme (module M00846, partly present)
(1) L-Glutamyl-tRNA(Glu) <=> (S)-4-Amino-5-oxopentanoate. L-Glutamyl-tRNA(Glu) + NADPH + H+ <=> (S)-4-Amino-5-oxopentanoate + tRNA(Glu) + NADP+ (R04109, EC 1.2.1.70). Catalysed by glutamyl-tRNA reductase: GAH_00273.
(2) (S)-4-Amino-5-oxopentanoate <=> 5-Aminolevulinate. 5-Aminolevulinate <=> (S)-4-Amino-5-oxopentanoate (R02272, EC 5.4.3.8). Catalysed by glutamate-1-semialdehyde 2,1-aminomutase: GAH_00275, GAH_00638.
(3) 5-Aminolevulinate <=> Porphobilinogen. 2 5-Aminolevulinate <=> Porphobilinogen + 2 H2O (R00036, EC 4.2.1.24). Catalysed by porphobilinogen synthase: GAH_00274.
(4) Porphobilinogen <=> Hydroxymethylbilane. 4 Porphobilinogen + H2O <=> Hydroxymethylbilane + 4 Ammonia (R00084, EC 2.5.1.61). Catalysed by hydroxymethylbilane synthase: GAH_00276.
(5) Hydroxymethylbilane <=> Uroporphyrinogen III. Hydroxymethylbilane <=> Uroporphyrinogen III + H2O (R03165, EC 4.2.1.75). Catalysed by uroporphyrinogen-III synthase: GAH_00850.
(6) Uroporphyrinogen III <=> Precorrin 2. Reaction R03194 (GAH_00277, GAH_01631), as in step 1 of module M00924.
(7) Precorrin 2 <=> Sirohydrochlorin. Reaction R03947 (GAH_01503), as in step 2 of module M00924.
(8) Sirohydrochlorin <=> Siroheme. Reaction R02864. No gene is listed for this step.

Coenzyme A biosynthesis, archaea, 2-oxoisovalerate => 4-phosphopantoate => CoA (module M00914, partly present)
(1) 3-Methyl-2-oxobutanoic acid <=> 2-Dehydropantoate. Reaction R01226. No gene is listed for this step.
(2) 2-Dehydropantoate <=> (R)-Pantoate. (R)-Pantoate + NADP+ <=> 2-Dehydropantoate + NADPH + H+ (R02472, EC 1.1.1.169). Catalysed by 2-dehydropantoate 2-reductase: GAH_00656.
(3) (R)-Pantoate <=> (R)-4-Phosphopantoate. ATP + (R)-Pantoate <=> ADP + (R)-4-Phosphopantoate (R09378, EC 2.7.1.169). Catalysed by pantoate kinase: GAH_00540.
(4) (R)-4-Phosphopantoate <=> D-4'-Phosphopantothenate. ATP + (R)-4-Phosphopantoate + beta-Alanine <=> AMP + Diphosphate + D-4'-Phosphopantothenate (R09379, EC 6.3.2.36). Catalysed by 4-phosphopantoate---beta-alanine ligase: GAH_01054.
(5) D-4'-Phosphopantothenate <=> (R)-4'-Phosphopantothenoyl-L-cysteine. CTP + D-4'-Phosphopantothenate + L-Cysteine <=> CMP + Diphosphate + (R)-4'-Phosphopantothenoyl-L-cysteine (R04231, EC 6.3.2.5). Catalysed by phosphopantothenoylcysteine decarboxylase / phosphopantothenate---cysteine ligase: GAH_00539.
(6) (R)-4'-Phosphopantothenoyl-L-cysteine <=> Pantetheine 4'-phosphate. (R)-4'-Phosphopantothenoyl-L-cysteine <=> Pantetheine 4'-phosphate + CO2 (R03269, EC 4.1.1.36). Catalysed by phosphopantothenoylcysteine decarboxylase / phosphopantothenate---cysteine ligase: GAH_00539.
(7) Pantetheine 4'-phosphate <=> Dephospho-CoA. ATP + Pantetheine 4'-phosphate <=> Diphosphate + Dephospho-CoA (R03035, EC 2.7.7.3). Catalysed by pantetheine-phosphate adenylyltransferase: GAH_01655.
(8) Dephospho-CoA <=> CoA. GTP + Dephospho-CoA <=> GDP + CoA (R12608, EC 2.7.1.237). Catalysed by GTP-dependent dephospho-CoA kinase: GAH_01873.

Cobalamin biosynthesis, aerobic, uroporphyrinogen III => precorrin 2 => cobyrinate a,c-diamide (module M00925, partly present)
(1) Uroporphyrinogen III <=> Precorrin 2. Reaction R03194 (GAH_00277, GAH_01631), as in step 1 of module M00924.
(2) Precorrin 2 <=> Precorrin 3A. S-Adenosyl-L-methionine + Precorrin 2 <=> S-Adenosyl-L-homocysteine + Precorrin 3A + H+ (R03948, EC 2.1.1.130). Catalysed by precorrin-2/cobalt-factor-2 C20-methyltransferase: GAH_01636.
(3) Precorrin 3A <=> Precorrin 3B. Reaction R05217. No gene is listed for this step.
(4) Precorrin 3B <=> Precorrin 4. S-Adenosyl-L-methionine + Precorrin 3B <=> S-Adenosyl-L-homocysteine + Precorrin 4 (R05180, EC 2.1.1.131). Catalysed by precorrin-3B C17-methyltransferase / cobalt-factor III methyltransferase: GAH_01639.
(5) Precorrin 4 <=> Precorrin 5. S-Adenosyl-L-methionine + Precorrin 4 <=> S-Adenosyl-L-homocysteine + Precorrin 5 (R05181, EC 2.1.1.133). Catalysed by precorrin-4/cobalt-precorrin-4 C11-methyltransferase: GAH_01637.
(6) Precorrin 5 <=> Precorrin 6X. Reaction R05219. No gene is listed for this step.
(7) Precorrin 6X <=> Precorrin 6Y. Reaction R05150. No gene is listed for this step.
(8) Precorrin 6Y <=> Precorrin 8X. Reaction R05149. No gene is listed for this step.
(9) Precorrin 8X <=> Hydrogenobyrinate (R05177, EC 5.4.99.61). Catalysed by precorrin-8X/cobalt-precorrin-8 methylmutase: GAH_01640.
(10) Hydrogenobyrinate <=> Hydrogenobyrinate a,c diamide. Hydrogenobyrinate + 2 L-Glutamine + 2 ATP + 2 H2O <=> Hydrogenobyrinate a,c diamide + 2 Orthophosphate + 2 L-Glutamate + 2 ADP (R05224, EC 6.3.5.9). Catalysed by cobyrinic acid a,c-diamide synthase: GAH_00846.
(11) Hydrogenobyrinate a,c diamide <=> Cob(II)yrinate a,c diamide. Hydrogenobyrinate a,c diamide + Cobalt ion + ATP + H2O <=> Cob(II)yrinate a,c diamide + Orthophosphate + ADP + H+ (R05227, EC 6.6.1.2). Catalysed by cobaltochelatase CobN: GAH_00936.

Cobalamin biosynthesis, cobyrinate a,c-diamide => cobalamin (module M00122, partly present)
(1) Cob(II)yrinate a,c diamide <=> Adenosyl cobyrinate a,c diamide. 2 ATP + 2 Cob(II)yrinate a,c diamide + [Reduced NADPH---hemoprotein reductase] <=> 2 Triphosphate + 2 Adenosyl cobyrinate a,c diamide + [Oxidized NADPH---hemoprotein reductase] (R12184, EC 2.5.1.17). Catalysed by cob(I)alamin adenosyltransferase: GAH_00587.
(2) Adenosyl cobyrinate a,c diamide <=> Adenosyl cobyrinate hexaamide. Adenosyl cobyrinate a,c diamide + 4 L-Glutamine + 4 ATP + 4 H2O <=> Adenosyl cobyrinate hexaamide + 4 L-Glutamate + 4 Orthophosphate + 4 ADP (R05225, EC 6.3.5.10). Catalysed by adenosylcobyric acid synthase: GAH_02045.
(3) Adenosyl cobyrinate hexaamide <=> Adenosyl cobinamide. ATP + Adenosyl cobyrinate hexaamide + (R)-1-Aminopropan-2-ol <=> ADP + Orthophosphate + Adenosyl cobinamide (R07302, EC 6.3.1.10). Catalysed by adenosylcobinamide-phosphate synthase: GAH_01301.
(4) Adenosyl cobinamide <=> Adenosyl cobinamide phosphate. Reaction R05221 or R06558. No gene is listed for this step.
* Alternative to steps 3-4: Adenosyl cobyrinate hexaamide <=> Adenosyl cobinamide phosphate. Adenosyl cobyrinate hexaamide + D-1-Aminopropan-2-ol O-phosphate + ATP <=> Adenosyl cobinamide phosphate + ADP + Orthophosphate (R06529, EC 6.3.1.10). Catalysed by adenosylcobinamide-phosphate synthase: GAH_01301.
(5) Adenosyl cobinamide phosphate <=> Adenosine-GDP-cobinamide. Adenosyl cobinamide phosphate + GTP <=> Adenosine-GDP-cobinamide + Diphosphate (R05222, EC 2.7.7.62). Catalysed by adenosylcobinamide-phosphate guanylyltransferase: GAH_01341.
(6) New starting compound: Dimethylbenzimidazole <=> N1-(5-Phospho-alpha-D-ribosyl)-5,6-dimethylbenzimidazole. Reaction R04148. No gene is listed for this step.
(7) N1-(5-Phospho-alpha-D-ribosyl)-5,6-dimethylbenzimidazole <=> alpha-Ribazole. Reaction R04594. No gene is listed for this step.
(8) Adenosine-GDP-cobinamide + alpha-Ribazole <=> Cobamide coenzyme. Cobamide coenzyme + GMP <=> Adenosine-GDP-cobinamide + alpha-Ribazole (R05223, EC 2.7.8.26). Catalysed by adenosylcobinamide-GDP ribazoletransferase: GAH_01342.

Pyrimidine deoxyribonucleotide biosynthesis, UDP => dTTP (module M00938, partly present)
(1) UDP <=> dUDP. Reaction R02018 (GAH_00495), as in step 7 of module M00053.
(2) dUDP <=> dUTP. Reaction R02331 (GAH_00103), as in step 8 of module M00053.
(3) dUTP <=> dUMP. dUTP + H2O <=> dUMP + Diphosphate (R02100, EC 3.6.1.23). Catalysed by dUTP diphosphatase: GAH_01762.
(4) dUMP <=> dTMP. dUMP + 5,10-Methylenetetrahydrofolate <=> Dihydrofolate + dTMP (R02101, EC 2.1.1.45). Catalysed by thymidylate synthase: GAH_00052.
(5) dTMP <=> dTDP. ATP + dTMP <=> ADP + dTDP (R02094, EC 2.7.4.9). Catalysed by dTMP kinase: GAH_01549.
(6) dTDP <=> dTTP. ATP + dTDP <=> ADP + dTTP (R02093, EC 2.7.4.6). Catalysed by nucleoside-diphosphate kinase: GAH_00103.
